A KEGG organism pathway
Organism: Acinetobacter baumannii AB0057 (Prokaryotes > Bacteria > other Gammaproteobacteria > Acinetobacter)
Derived from the reference map by orthology, which does not show that the pathway is active here.

Reactions
  D-Glucose 1-phosphate => UDP-glucose. UTP + D-Glucose 1-phosphate <=> Diphosphate + UDP-glucose (R00289, EC 2.7.7.9). Catalysed by UTP--glucose-1-phosphate uridylyltransferase: galU (AB57_06150).
  D-Glucose 1-phosphate <=> D-Glucose 6-phosphate (R08639, EC 5.4.2.2). Catalysed by phosphomannomutase / phosphoglucomutase: AB57_0935.
  D-Glucose 6-phosphate <=> D-Fructose 6-phosphate (R00771, EC 5.3.1.9). Catalysed by glucose-6-phosphate isomerase: gpi (AB57_06160).
  UDP-glucose + D-Glucose 6-phosphate => alpha,alpha'-Trehalose 6-phosphate. UDP-glucose + alpha-D-Glucose 6-phosphate <=> UDP + alpha,alpha'-Trehalose 6-phosphate (R02737, EC 2.4.1.15). Catalysed by trehalose 6-phosphate synthase: AB57_0854.
  alpha,alpha'-Trehalose 6-phosphate => alpha,alpha-Trehalose. alpha,alpha'-Trehalose 6-phosphate + H2O <=> alpha,alpha-Trehalose + Orthophosphate (R02778, EC 3.1.3.12). Catalysed by trehalose 6-phosphate phosphatase: AB57_0855.

Name of this pathway: Starch and sucrose metabolism - Acinetobacter baumannii AB0057
KEGG pathway abn00500
Class: Metabolism > Carbohydrate metabolism
